One subsystem of AGORA2 Faecalibacterium cf ERR1022328, a genome-scale metabolic model of Faecalibacterium cf ERR1022328, version 2.01: 5 reactions and 9 genes.

- D-Glutamate <-> L-glutamate in the cytosol. glutamate racemase (EC 5.1.1.3), encoded by ERR1022328.contigs.RAST.CDS.1112.
- ATP + L-glutamate + Ammonium -> ADP + L-glutamine + proton + hydrogenphosphate in the cytosol. Glutamine Synthetase (EC 6.3.1.2), encoded by ERR1022328.contigs.RAST.CDS.2397 or ERR1022328.contigs.RAST.CDS.2398.
- L-glutamine + Water -> L-glutamate + Ammonium in the cytosol. glutaminase (EC 1.4.1.13, 1.4.7.1, 3.5.1.2, 3.5.1.38, 4.3.3.6, 6.3.4.2, 6.3.5.2, 6.3.5.4, 6.3.5.5), encoded by ERR1022328.contigs.RAST.CDS.2683.
- L-glutamate + Water + Nicotinamide adenine dinucleotide phosphate <-> 2-Oxoglutarate + proton + Nicotinamide adenine dinucleotide phosphate - reduced + Ammonium in the cytosol. glutamate dehydrogenase (NADP) (EC 1.4.1.4), encoded by ERR1022328.contigs.RAST.CDS.1656.
- 2 L-glutamate + Nicotinamide adenine dinucleotide phosphate <-> 2-Oxoglutarate + L-glutamine + proton + Nicotinamide adenine dinucleotide phosphate - reduced in the cytosol. L-Glutamate:NADP+ oxidoreductase (transaminating) (EC 1.4.1.13), encoded by (ERR1022328.contigs.RAST.CDS.2185 or ERR1022328.contigs.RAST.CDS.1617 or ERR1022328.contigs.RAST.CDS.1659) and ERR1022328.contigs.RAST.CDS.1658.

Genes: ERR1022328.contigs.RAST.CDS.2397, ERR1022328.contigs.RAST.CDS.2398, ERR1022328.contigs.RAST.CDS.1656, ERR1022328.contigs.RAST.CDS.2683, ERR1022328.contigs.RAST.CDS.2185, ERR1022328.contigs.RAST.CDS.1617, ERR1022328.contigs.RAST.CDS.1659, ERR1022328.contigs.RAST.CDS.1658, ERR1022328.contigs.RAST.CDS.1112

Subsystem: Glutamate metabolism